Fatty acid metabolism - Pseudomonas bambusae
KEGG pathway pbab01212
Organism: Pseudomonas bambusae (Prokaryotes > Bacteria > other Gammaproteobacteria > Pseudomonas)
The steps and any description are KEGG's general ones. This genome's genes are matched to them by orthology.
Only part of this genome's gene assignments is listed here.
Class: Pathway map

## Fatty acid biosynthesis, elongation (module M00083, complete in this genome)
1. Acetyl-[acyl-carrier protein] + Malonyl-[acyl-carrier protein] => Acetoacetyl-[acp]. Reaction R04355.
2. Acetoacetyl-[acp] => (3R)-3-Hydroxybutanoyl-[acyl-carrier protein]. Reaction R04533.
3. (3R)-3-Hydroxybutanoyl-[acyl-carrier protein] => But-2-enoyl-[acyl-carrier protein]. (3R)-3-Hydroxybutanoyl-[acyl-carrier protein] <=> But-2-enoyl-[acyl-carrier protein] + H2O (R04428, EC 4.2.1.59). Catalysed by 3-hydroxyacyl-[acyl-carrier protein] dehydratase / trans-2-decenoyl-[acyl-carrier protein] isomerase: fabA (AAEO81_20430).
4. But-2-enoyl-[acyl-carrier protein] => Butyryl-[acp]. Butyryl-[acp] + NAD+ <=> But-2-enoyl-[acyl-carrier protein] + NADH + H+ (R04429, EC 1.3.1.9). Catalysed by enoyl-[acyl-carrier protein] reductase I: fabI (AAEO81_22515). Alternatively: Butyryl-[acp] + NADP+ <=> But-2-enoyl-[acyl-carrier protein] + NADPH + H+ (R04430, EC 1.3.1.10). Catalysed by enoyl-[acyl-carrier protein] reductase I: fabI.
5. Butyryl-[acp] + Malonyl-[acyl-carrier protein] => 3-Oxohexanoyl-[acp]. Reaction R04952.
6. 3-Oxohexanoyl-[acp] => (3R)-3-Hydroxyhexanoyl-[acyl-carrier protein]. Reaction R04953.
7. (3R)-3-Hydroxyhexanoyl-[acyl-carrier protein] => trans-Hex-2-enoyl-[acp]. (3R)-3-Hydroxyhexanoyl-[acyl-carrier protein] <=> trans-Hex-2-enoyl-[acp] + H2O (R04954, EC 4.2.1.59). Catalysed by 3-hydroxyacyl-[acyl-carrier protein] dehydratase / trans-2-decenoyl-[acyl-carrier protein] isomerase: fabA.
8. trans-Hex-2-enoyl-[acp] => Hexanoyl-[acp]. Hexanoyl-[acp] + NAD+ <=> trans-Hex-2-enoyl-[acp] + NADH + H+ (R04955, EC 1.3.1.9). Catalysed by enoyl-[acyl-carrier protein] reductase I: fabI. Alternatively: Hexanoyl-[acp] + NADP+ <=> trans-Hex-2-enoyl-[acp] + NADPH + H+ (R04956, EC 1.3.1.10). Catalysed by enoyl-[acyl-carrier protein] reductase I: fabI.
9. Hexanoyl-[acp] + Malonyl-[acyl-carrier protein] => 3-Oxooctanoyl-[acp]. Reaction R04957.
10. 3-Oxooctanoyl-[acp] => (3R)-3-Hydroxyoctanoyl-[acyl-carrier protein]. Reaction R04536.
11. (3R)-3-Hydroxyoctanoyl-[acyl-carrier protein] => trans-Oct-2-enoyl-[acp]. (3R)-3-Hydroxyoctanoyl-[acyl-carrier protein] <=> trans-Oct-2-enoyl-[acp] + H2O (R04537, EC 4.2.1.59). Catalysed by 3-hydroxyacyl-[acyl-carrier protein] dehydratase / trans-2-decenoyl-[acyl-carrier protein] isomerase: fabA.
12. trans-Oct-2-enoyl-[acp] => Octanoyl-[acp]. Octanoyl-[acp] + NAD+ <=> trans-Oct-2-enoyl-[acp] + NADH + H+ (R04958, EC 1.3.1.9). Catalysed by enoyl-[acyl-carrier protein] reductase I: fabI. Alternatively: Octanoyl-[acp] + NADP+ <=> trans-Oct-2-enoyl-[acp] + NADPH + H+ (R04959, EC 1.3.1.10). Catalysed by enoyl-[acyl-carrier protein] reductase I: fabI.
13. Octanoyl-[acp] + Malonyl-[acyl-carrier protein] => 3-Oxodecanoyl-[acp]. Reaction R04960.
14. 3-Oxodecanoyl-[acp] => (3R)-3-Hydroxydecanoyl-[acyl-carrier protein]. Reaction R04534.
15. (3R)-3-Hydroxydecanoyl-[acyl-carrier protein] => trans-Dec-2-enoyl-[acp]. (3R)-3-Hydroxydecanoyl-[acyl-carrier protein] <=> trans-Dec-2-enoyl-[acp] + H2O (R04535, EC 4.2.1.59). Catalysed by 3-hydroxyacyl-[acyl-carrier protein] dehydratase / trans-2-decenoyl-[acyl-carrier protein] isomerase: fabA.
16. trans-Dec-2-enoyl-[acp] => Decanoyl-[acp]. Decanoyl-[acp] + NAD+ <=> trans-Dec-2-enoyl-[acp] + NADH + H+ (R04961, EC 1.3.1.9). Catalysed by enoyl-[acyl-carrier protein] reductase I: fabI. Alternatively: Decanoyl-[acp] + NADP+ <=> trans-Dec-2-enoyl-[acp] + NADPH + H+ (R04962, EC 1.3.1.10). Catalysed by enoyl-[acyl-carrier protein] reductase I: fabI.
17. Decanoyl-[acp] + Malonyl-[acyl-carrier protein] => 3-Oxododecanoyl-[acp]. Reaction R04963.
18. 3-Oxododecanoyl-[acp] => (3R)-3-Hydroxydodecanoyl-[acyl-carrier protein]. Reaction R04964.
19. (3R)-3-Hydroxydodecanoyl-[acyl-carrier protein] => trans-Dodec-2-enoyl-[acp]. (3R)-3-Hydroxydodecanoyl-[acyl-carrier protein] <=> trans-Dodec-2-enoyl-[acp] + H2O (R04965, EC 4.2.1.59). Catalysed by 3-hydroxyacyl-[acyl-carrier protein] dehydratase / trans-2-decenoyl-[acyl-carrier protein] isomerase: fabA.
20. trans-Dodec-2-enoyl-[acp] => Dodecanoyl-[acyl-carrier protein]. Dodecanoyl-[acyl-carrier protein] + NAD+ <=> trans-Dodec-2-enoyl-[acp] + NADH + H+ (R04724, EC 1.3.1.9). Catalysed by enoyl-[acyl-carrier protein] reductase I: fabI. Alternatively: Dodecanoyl-[acyl-carrier protein] + NADP+ <=> trans-Dodec-2-enoyl-[acp] + NADPH + H+ (R04725, EC 1.3.1.10). Catalysed by enoyl-[acyl-carrier protein] reductase I: fabI.
21. Dodecanoyl-[acyl-carrier protein] + Malonyl-[acyl-carrier protein] => 3-Oxotetradecanoyl-[acp]. Reaction R04726.
22. 3-Oxotetradecanoyl-[acp] => (3R)-3-Hydroxytetradecanoyl-[acyl-carrier protein]. Reaction R04566.
23. (3R)-3-Hydroxytetradecanoyl-[acyl-carrier protein] => trans-Tetradec-2-enoyl-[acp]. (3R)-3-Hydroxytetradecanoyl-[acyl-carrier protein] <=> trans-Tetradec-2-enoyl-[acp] + H2O (R04568, EC 4.2.1.59). Catalysed by 3-hydroxyacyl-[acyl-carrier protein] dehydratase / trans-2-decenoyl-[acyl-carrier protein] isomerase: fabA.
24. trans-Tetradec-2-enoyl-[acp] => Tetradecanoyl-[acp]. Tetradecanoyl-[acp] + NAD+ <=> trans-Tetradec-2-enoyl-[acp] + NADH + H+ (R04966, EC 1.3.1.9). Catalysed by enoyl-[acyl-carrier protein] reductase I: fabI. Alternatively: Tetradecanoyl-[acp] + NADP+ <=> trans-Tetradec-2-enoyl-[acp] + NADPH + H+ (R04967, EC 1.3.1.10). Catalysed by enoyl-[acyl-carrier protein] reductase I: fabI.
25. Tetradecanoyl-[acp] + Malonyl-[acyl-carrier protein] => 3-Oxohexadecanoyl-[acp]. Reaction R04968.
26. 3-Oxohexadecanoyl-[acp] => (3R)-3-Hydroxypalmitoyl-[acyl-carrier protein]. Reaction R04543.
27. (3R)-3-Hydroxypalmitoyl-[acyl-carrier protein] => trans-Hexadec-2-enoyl-[acp]. (3R)-3-Hydroxypalmitoyl-[acyl-carrier protein] <=> trans-Hexadec-2-enoyl-[acp] + H2O (R04544, EC 4.2.1.59). Catalysed by 3-hydroxyacyl-[acyl-carrier protein] dehydratase / trans-2-decenoyl-[acyl-carrier protein] isomerase: fabA.
28. trans-Hexadec-2-enoyl-[acp] => Hexadecanoyl-[acp]. Hexadecanoyl-[acp] + NAD+ <=> trans-Hexadec-2-enoyl-[acp] + NADH + H+ (R04969, EC 1.3.1.9). Catalysed by enoyl-[acyl-carrier protein] reductase I: fabI. Alternatively: Hexadecanoyl-[acp] + NADP+ <=> trans-Hexadec-2-enoyl-[acp] + NADPH + H+ (R04970, EC 1.3.1.10). Catalysed by enoyl-[acyl-carrier protein] reductase I: fabI.

## Further reactions
- trans-Hexadec-2-enoyl-CoA <=> (S)-3-Hydroxyhexadecanoyl-CoA. (S)-3-Hydroxyhexadecanoyl-CoA <=> trans-Hexadec-2-enoyl-CoA + H2O (R04738, EC 4.2.1.17). Catalysed by 3-hydroxyacyl-CoA dehydrogenase / enoyl-CoA hydratase / 3-hydroxybutyryl-CoA epimerase: AAEO81_11420; 3-hydroxyacyl-CoA dehydrogenase / enoyl-CoA hydratase / 3-hydroxybutyryl-CoA epimerase / enoyl-CoA isomerase: fadB (AAEO81_19990).
- (S)-3-Hydroxyhexadecanoyl-CoA <=> 3-Oxopalmitoyl-CoA. (S)-3-Hydroxyhexadecanoyl-CoA + NAD+ <=> 3-Oxopalmitoyl-CoA + NADH + H+ (R04737, EC 1.1.1.35). Catalysed by 3-hydroxyacyl-CoA dehydrogenase / enoyl-CoA hydratase / 3-hydroxybutyryl-CoA epimerase: AAEO81_11420; 3-hydroxyacyl-CoA dehydrogenase / enoyl-CoA hydratase / 3-hydroxybutyryl-CoA epimerase / enoyl-CoA isomerase: fadB.
- trans-Tetradec-2-enoyl-CoA <=> (S)-3-Hydroxytetradecanoyl-CoA. (S)-3-Hydroxytetradecanoyl-CoA <=> trans-Tetradec-2-enoyl-CoA + H2O (R04740, EC 4.2.1.17). Catalysed by 3-hydroxyacyl-CoA dehydrogenase / enoyl-CoA hydratase / 3-hydroxybutyryl-CoA epimerase: AAEO81_11420; 3-hydroxyacyl-CoA dehydrogenase / enoyl-CoA hydratase / 3-hydroxybutyryl-CoA epimerase / enoyl-CoA isomerase: fadB.
- (S)-3-Hydroxytetradecanoyl-CoA <=> 3-Oxotetradecanoyl-CoA. (S)-3-Hydroxytetradecanoyl-CoA + NAD+ <=> 3-Oxotetradecanoyl-CoA + NADH (R04739, EC 1.1.1.35). Catalysed by 3-hydroxyacyl-CoA dehydrogenase / enoyl-CoA hydratase / 3-hydroxybutyryl-CoA epimerase: AAEO81_11420; 3-hydroxyacyl-CoA dehydrogenase / enoyl-CoA hydratase / 3-hydroxybutyryl-CoA epimerase / enoyl-CoA isomerase: fadB.
- 2-trans-Dodecenoyl-CoA <=> (S)-3-Hydroxydodecanoyl-CoA. (S)-3-Hydroxydodecanoyl-CoA <=> 2-trans-Dodecenoyl-CoA + H2O (R04170, EC 4.2.1.17). Catalysed by 3-hydroxyacyl-CoA dehydrogenase / enoyl-CoA hydratase / 3-hydroxybutyryl-CoA epimerase: AAEO81_11420; 3-hydroxyacyl-CoA dehydrogenase / enoyl-CoA hydratase / 3-hydroxybutyryl-CoA epimerase / enoyl-CoA isomerase: fadB.
- (S)-3-Hydroxydodecanoyl-CoA <=> 3-Oxododecanoyl-CoA. (S)-3-Hydroxydodecanoyl-CoA + NAD+ <=> 3-Oxododecanoyl-CoA + NADH + H+ (R04741, EC 1.1.1.35). Catalysed by 3-hydroxyacyl-CoA dehydrogenase / enoyl-CoA hydratase / 3-hydroxybutyryl-CoA epimerase: AAEO81_11420; 3-hydroxyacyl-CoA dehydrogenase / enoyl-CoA hydratase / 3-hydroxybutyryl-CoA epimerase / enoyl-CoA isomerase: fadB.
- trans-Dec-2-enoyl-CoA <=> (S)-Hydroxydecanoyl-CoA. (S)-Hydroxydecanoyl-CoA <=> trans-Dec-2-enoyl-CoA + H2O (R04744, EC 4.2.1.17). Catalysed by 3-hydroxyacyl-CoA dehydrogenase / enoyl-CoA hydratase / 3-hydroxybutyryl-CoA epimerase: AAEO81_11420; 3-hydroxyacyl-CoA dehydrogenase / enoyl-CoA hydratase / 3-hydroxybutyryl-CoA epimerase / enoyl-CoA isomerase: fadB.
- trans-Oct-2-enoyl-CoA <=> (S)-3-Hydroxyoctanoyl-CoA. (S)-3-Hydroxyoctanoyl-CoA <=> trans-Oct-2-enoyl-CoA + H2O (R04746, EC 4.2.1.17). Catalysed by 3-hydroxyacyl-CoA dehydrogenase / enoyl-CoA hydratase / 3-hydroxybutyryl-CoA epimerase: AAEO81_11420; 3-hydroxyacyl-CoA dehydrogenase / enoyl-CoA hydratase / 3-hydroxybutyryl-CoA epimerase / enoyl-CoA isomerase: fadB.
- (S)-3-Hydroxyoctanoyl-CoA <=> 3-Oxooctanoyl-CoA. (S)-3-Hydroxyoctanoyl-CoA + NAD+ <=> 3-Oxooctanoyl-CoA + NADH + H+ (R04745, EC 1.1.1.35). Catalysed by 3-hydroxyacyl-CoA dehydrogenase / enoyl-CoA hydratase / 3-hydroxybutyryl-CoA epimerase: AAEO81_11420; 3-hydroxyacyl-CoA dehydrogenase / enoyl-CoA hydratase / 3-hydroxybutyryl-CoA epimerase / enoyl-CoA isomerase: fadB.
- trans-Hex-2-enoyl-CoA <=> (S)-Hydroxyhexanoyl-CoA. (S)-Hydroxyhexanoyl-CoA <=> trans-Hex-2-enoyl-CoA + H2O (R04749, EC 4.2.1.17). Catalysed by 3-hydroxyacyl-CoA dehydrogenase / enoyl-CoA hydratase / 3-hydroxybutyryl-CoA epimerase: AAEO81_11420; 3-hydroxyacyl-CoA dehydrogenase / enoyl-CoA hydratase / 3-hydroxybutyryl-CoA epimerase / enoyl-CoA isomerase: fadB.
- (S)-Hydroxyhexanoyl-CoA <=> 3-Oxohexanoyl-CoA. (S)-Hydroxyhexanoyl-CoA + NAD+ <=> 3-Oxohexanoyl-CoA + NADH + H+ (R04748, EC 1.1.1.35). Catalysed by 3-hydroxyacyl-CoA dehydrogenase / enoyl-CoA hydratase / 3-hydroxybutyryl-CoA epimerase: AAEO81_11420; 3-hydroxyacyl-CoA dehydrogenase / enoyl-CoA hydratase / 3-hydroxybutyryl-CoA epimerase / enoyl-CoA isomerase: fadB.
- Crotonoyl-CoA <=> (S)-3-Hydroxybutanoyl-CoA. (S)-3-Hydroxybutanoyl-CoA <=> Crotonoyl-CoA + H2O (R03026, EC 4.2.1.17). Catalysed by 3-hydroxyacyl-CoA dehydrogenase / enoyl-CoA hydratase / 3-hydroxybutyryl-CoA epimerase: AAEO81_11420; 3-hydroxyacyl-CoA dehydrogenase / enoyl-CoA hydratase / 3-hydroxybutyryl-CoA epimerase / enoyl-CoA isomerase: fadB.
- (S)-3-Hydroxybutanoyl-CoA <=> Acetoacetyl-CoA. (S)-3-Hydroxybutanoyl-CoA + NAD+ <=> Acetoacetyl-CoA + NADH + H+ (R01975, EC 1.1.1.35). Catalysed by 3-hydroxyacyl-CoA dehydrogenase / enoyl-CoA hydratase / 3-hydroxybutyryl-CoA epimerase: AAEO81_11420; 3-hydroxyacyl-CoA dehydrogenase / enoyl-CoA hydratase / 3-hydroxybutyryl-CoA epimerase / enoyl-CoA isomerase: fadB.
- Acetyl-CoA => Malonyl-CoA. ATP + Acetyl-CoA + HCO3- <=> ADP + Orthophosphate + Malonyl-CoA (R00742, EC 6.4.1.2). Catalysed by acetyl-CoA carboxylase, biotin carboxylase subunit: accC (AAEO81_27420); acetyl-CoA carboxylase carboxyl transferase subunit beta: accD (AAEO81_10015); acetyl-CoA carboxylase biotin carboxyl carrier protein: accB (AAEO81_27415).
- Hexadecanoic acid => Palmitoyl-CoA. ATP + Hexadecanoic acid + CoA <=> AMP + Palmitoyl-CoA + Diphosphate (R01280, EC 6.2.1.3). Catalysed by long-chain-fatty-acid---CoA ligase: fadD1 (AAEO81_23985), fadD2 (AAEO81_23990).
- (2E)-Octadecenoyl-[acp] => Octadecanoyl-[acyl-carrier protein]. (2E)-Octadecenoyl-[acp] + NADH + H+ <=> Octadecanoyl-[acyl-carrier protein] + NAD+ (R07765, EC 1.3.1.9). Catalysed by enoyl-[acyl-carrier protein] reductase I: fabI.
- Links Stearoyl-CoA and Oleoyl-CoA. Stearoyl-CoA + 2 Ferrocytochrome b5 + Oxygen + 2 H+ <=> Oleoyl-CoA + 2 Ferricytochrome b5 + 2 H2O (R02222, EC 1.14.19.1). Catalysed by stearoyl-CoA desaturase (Delta-9 desaturase): desA (AAEO81_01740).

## Modules complete in this genome
- beta-Oxidation, acyl-CoA synthesis (M00086)
- Fatty acid biosynthesis, elongation (M00083)
- beta-Oxidation (M00087)
